Glycerophospholipid metabolism in Escherichia coli 8 0586 (part 2 of 2)
Subsystem of AGORA2 Escherichia coli 8 0586, a genome-scale metabolic model of Escherichia coli 8 0586, version 2.01. It holds 209 reactions and 78 genes.

106. isotetradecanoyl-1-acylglycerol-3-phosphate O-acyltransferase (ACOAAGPATI14), EC 2.3.1.51
   1-isotetradecanoyl-sn-glycerol 3-phosphate (12-methyl-tridecanoyl, iso-C14) + fa1coa,Iso-C14:0 CoA Isotetradecanoyl-CoA => Coenzyme A + proton + 1,2-diisotetradecanoyl-sn-glycerol 3-phosphate (12-methyl-tridecanoyl, iso-C14)  (cytosol)
   Genes: BD70_RS21990 or WP_000965712.1 or WP_001412666.1
   MetaNetX MNXR28673

107. isotetradecanoyl-phosphatidate cytidylyltransferase (DASYNI14), EC 2.7.7.41
   CTP + proton + 1,2-diisotetradecanoyl-sn-glycerol 3-phosphate (12-methyl-tridecanoyl, iso-C14) => CDP-1,2-diisotetradecanoylglycerol (12-methyl-tridecanoyl, iso-C14) + Diphosphate  (cytosol)
   Genes: WP_000922446.1 or BD70_RS02265 or BD70_RS11460 or WP_000890958.1
   MetaNetX MNXR80503

108. isotetradecanoyl-CDPdiacylglycerolsn-glycerol-3-phosphate 3-phosphatidyltransferase (PGSAI14), EC 2.7.8.5
   CDP-1,2-diisotetradecanoylglycerol (12-methyl-tridecanoyl, iso-C14) + Glycerol 3-phosphate => CMP + proton + Phosphatidylglycerophosphate (12-methyltridecanoyl, iso-C14)  (cytosol)
   Genes: BD70_RS11455 or BD70_RS14635 or WP_001160187.1
   MetaNetX MNXR28718

109. isotetradecanoyl-Phosphatidylglycerophosphate phosphohydrolase (PGPPI14), EC 3.1.3.27
   Water + Phosphatidylglycerophosphate (12-methyltridecanoyl, iso-C14) => Phosphatidylglycerol (12-methyltridecanoyl, iso-C14) + hydrogenphosphate  (cytosol)
   Genes: (BD70_RS03860 or WP_000154043.1) or (WP_001256538.1 or BD70_RS10895)
   MetaNetX MNXR28724

110. isotetradecanoyl-CDPdiacylglycerol-serine O-phosphatidyltransferase (PSSAI14), EC 2.7.8.8
   CDP-1,2-diisotetradecanoylglycerol (12-methyl-tridecanoyl, iso-C14) + L-serine => CMP + proton + Phosphatidylserine (12-methyl-tridecanoyl, iso-C14)  (cytosol)
   Genes: BD70_RS19700
   MetaNetX MNXR28685

111. isotetradecanoyl-phosphatidylserine decarboxylase (PSDI14), EC 4.1.1.65
   proton + Phosphatidylserine (12-methyl-tridecanoyl, iso-C14) => Carbon dioxide + Phosphatidylethanolamine (12-methyl-tridecanoyl, iso-C14)  (cytosol)
   Genes: BD70_RS28555
   MetaNetX MNXR28691

112. isopentadecanoyl-glycerol-3-phosphate O-acyltransferase (G3PATI15), EC 2.3.1.15
   Glycerol 3-phosphate + proton + fa3coa,Iso-C15:0 CoA Isopentadecanoyl-CoA => 1-isopentadecanoyl-sn-glycerol 3-phosphate (13-methyl-tetradecanoyl, iso-C15) + Coenzyme A  (cytosol)
   Genes: (WP_001473719.1 or BD70_RS27925) or (BD70_RS22200 and BD70_RS08585)
   MetaNetX MNXR28665

113. isopentadecanoyl-1-acylglycerol-3-phosphate O-acyltransferase (ACOAAGPATI15), EC 2.3.1.51
   1-isopentadecanoyl-sn-glycerol 3-phosphate (13-methyl-tetradecanoyl, iso-C15) + fa3coa,Iso-C15:0 CoA Isopentadecanoyl-CoA => Coenzyme A + proton + 1,2-diisopentadecanoyl-sn-glycerol 3-phosphate (13-methyl-tetradecanoyl, iso-C15)  (cytosol)
   Genes: WP_001412666.1 or WP_000965712.1 or BD70_RS21990
   MetaNetX MNXR28674

114. isopentadecanoyl-phosphatidate cytidylyltransferase (DASYNI15), EC 2.7.7.41
   CTP + proton + 1,2-diisopentadecanoyl-sn-glycerol 3-phosphate (13-methyl-tetradecanoyl, iso-C15) => CDP-1,2-diisopentadecanoylglycerol (13-methyl-tetradecanoyl, iso-C15) + Diphosphate  (cytosol)
   Genes: BD70_RS11460 or WP_000890958.1 or BD70_RS02265 or WP_000922446.1
   MetaNetX MNXR80504

115. isopentadecanoyl-CDPdiacylglycerolsn-glycerol-3-phosphate 3-phosphatidyltransferase (PGSAI15), EC 2.7.8.5
   CDP-1,2-diisopentadecanoylglycerol (13-methyl-tetradecanoyl, iso-C15) + Glycerol 3-phosphate => CMP + proton + Phosphatidylglycerophosphate (13-methyltetradecanoyl, iso-C15)  (cytosol)
   Genes: WP_001160187.1 or BD70_RS14635 or BD70_RS11455
   MetaNetX MNXR28719

116. isopentadecanoyl-Phosphatidylglycerophosphate phosphohydrolase (PGPPI15), EC 3.1.3.27
   Water + Phosphatidylglycerophosphate (13-methyltetradecanoyl, iso-C15) => Phosphatidylglycerol (13-methyltetradecanoyl, iso-C15) + hydrogenphosphate  (cytosol)
   Genes: (WP_000154043.1 or BD70_RS03860) or (WP_001256538.1 or BD70_RS10895)
   MetaNetX MNXR28725

117. isopentadecanoyl-CDPdiacylglycerol-serine O-phosphatidyltransferase (PSSAI15), EC 2.7.8.8
   CDP-1,2-diisopentadecanoylglycerol (13-methyl-tetradecanoyl, iso-C15) + L-serine => CMP + proton + Phosphatidylserine (13-methyl-tetradecanoyl, iso-C15)  (cytosol)
   Genes: BD70_RS19700
   MetaNetX MNXR28686

118. isopentadecanoyl-phosphatidylserine decarboxylase (PSDI15), EC 4.1.1.65
   proton + Phosphatidylserine (13-methyl-tetradecanoyl, iso-C15) => Carbon dioxide + Phosphatidylethanolamine (13-methyl-tetradecanoyl, iso-C15)  (cytosol)
   Genes: BD70_RS28555
   MetaNetX MNXR28692

119. isohexadecanoyl-glycerol-3-phosphate O-acyltransferase (G3PATI16), EC 2.3.1.15
   Glycerol 3-phosphate + proton + fa6coa,Iso-C16:0 CoA Isohexadecanoyl-CoA => 1-isohexadecanoyl-sn-glycerol 3-phosphate (14-methyl-pentadecanoyl, iso-C16) + Coenzyme A  (cytosol)
   Genes: (BD70_RS27925 or WP_001473719.1) or (BD70_RS08585 and BD70_RS22200)
   MetaNetX MNXR28667

120. isohexadecanoyl-1-acylglycerol-3-phosphate O-acyltransferase (ACOAAGPATI16), EC 2.3.1.51
   1-isohexadecanoyl-sn-glycerol 3-phosphate (14-methyl-pentadecanoyl, iso-C16) + fa6coa,Iso-C16:0 CoA Isohexadecanoyl-CoA => Coenzyme A + proton + 1,2-diisohexadecanoyl-sn-glycerol 3-phosphate (14-methyl-pentadecanoyl, iso-C16)  (cytosol)
   Genes: WP_001412666.1 or WP_000965712.1 or BD70_RS21990
   MetaNetX MNXR28676

121. isohexadecanoyl-phosphatidate cytidylyltransferase (DASYNI16), EC 2.7.7.41
   CTP + proton + 1,2-diisohexadecanoyl-sn-glycerol 3-phosphate (14-methyl-pentadecanoyl, iso-C16) => CDP-1,2-diisohexadecanoylglycerol (14-methyl-pentadecanoyl, iso-C16) + Diphosphate  (cytosol)
   Genes: WP_000890958.1 or BD70_RS11460 or WP_000922446.1 or BD70_RS02265
   MetaNetX MNXR80506

122. isohexadecanoyl-CDPdiacylglycerolsn-glycerol-3-phosphate 3-phosphatidyltransferase (PGSAI16), EC 2.7.8.5
   CDP-1,2-diisohexadecanoylglycerol (14-methyl-pentadecanoyl, iso-C16) + Glycerol 3-phosphate => CMP + proton + Phosphatidylglycerophosphate (14-methylpentadecanoyl, iso-C16)  (cytosol)
   Genes: BD70_RS11455 or BD70_RS14635 or WP_001160187.1
   MetaNetX MNXR28721

123. isohexadecanoyl-Phosphatidylglycerophosphate phosphohydrolase (PGPPI16), EC 3.1.3.27
   Water + Phosphatidylglycerophosphate (14-methylpentadecanoyl, iso-C16) => Phosphatidylglycerol (14-methylpentadecanoyl, iso-C16) + hydrogenphosphate  (cytosol)
   Genes: (BD70_RS03860 or WP_000154043.1) or (WP_001256538.1 or BD70_RS10895)
   MetaNetX MNXR28727

124. isohexadecanoyl-CDPdiacylglycerol-serine O-phosphatidyltransferase (PSSAI16), EC 2.7.8.8
   CDP-1,2-diisohexadecanoylglycerol (14-methyl-pentadecanoyl, iso-C16) + L-serine => CMP + proton + Phosphatidylserine (14-methyl-pentadecanoyl, iso-C16)  (cytosol)
   Genes: BD70_RS19700
   MetaNetX MNXR28688

125. isohexadecanoyl-phosphatidylserine decarboxylase (PSDI16), EC 4.1.1.65
   proton + Phosphatidylserine (14-methyl-pentadecanoyl, iso-C16) => Carbon dioxide + Phosphatidylethanolamine (14-methyl-pentadecanoyl, iso-C16)  (cytosol)
   Genes: BD70_RS28555
   MetaNetX MNXR28694

126. isoheptadecanoyl-glycerol-3-phosphate O-acyltransferase (G3PATI17), EC 2.3.1.15
   Glycerol 3-phosphate + fa11coa, Iso-C17:0 CoA Isoheptadecanoyl-CoA => 1-isoheptadecanoyl-sn-glycerol 3-phosphate (15-methyl-hexadecanoyl, iso-C17) + Coenzyme A  (cytosol)
   Genes: (WP_001473719.1 or BD70_RS27925) or (BD70_RS08585 and BD70_RS22200)
   MetaNetX MNXR28662

127. isoheptadecanoyl-1-acylglycerol-3-phosphate O-acyltransferase (ACOAAGPATI17), EC 2.3.1.51
   1-isoheptadecanoyl-sn-glycerol 3-phosphate (15-methyl-hexadecanoyl, iso-C17) + fa11coa, Iso-C17:0 CoA Isoheptadecanoyl-CoA => Coenzyme A + 1,2-diisoheptadecanoyl-sn-glycerol 3-phosphate (15-methyl-hexadecanoyl, iso-C17)  (cytosol)
   Genes: BD70_RS21990 or WP_001412666.1 or WP_000965712.1
   MetaNetX MNXR28672

128. isoheptadecanoyl-phosphatidate cytidylyltransferase (DASYNI17), EC 2.7.7.41
   CTP + proton + 1,2-diisoheptadecanoyl-sn-glycerol 3-phosphate (15-methyl-hexadecanoyl, iso-C17) => CDP-1,2-diisoheptadecanoylglycerol (15-methyl-hexadecanoyl, iso-C17) + Diphosphate  (cytosol)
   Genes: BD70_RS11460 or WP_000890958.1 or WP_000922446.1 or BD70_RS02265
   MetaNetX MNXR80501

129. isoheptadecanoyl-CDPdiacylglycerolsn-glycerol-3-phosphate 3-phosphatidyltransferase (PGSAI17), EC 2.7.8.5
   CDP-1,2-diisoheptadecanoylglycerol (15-methyl-hexadecanoyl, iso-C17) + Glycerol 3-phosphate => CMP + proton + Phosphatidylglycerophosphate (15-methyl-hexadecanoyl, iso-C17)  (cytosol)
   Genes: WP_001160187.1 or BD70_RS14635 or BD70_RS11455
   MetaNetX MNXR28716

130. isoheptadecanoyl-Phosphatidylglycerophosphate phosphohydrolase (PGPPI17), EC 3.1.3.27
   Water + Phosphatidylglycerophosphate (15-methyl-hexadecanoyl, iso-C17) => Phosphatidylglycerol (15-methyl-hexadecanoyl, iso-C17) + hydrogenphosphate  (cytosol)
   Genes: (WP_000154043.1 or BD70_RS03860) or (WP_001256538.1 or BD70_RS10895)
   MetaNetX MNXR28722

131. isoheptadecanoyl-CDPdiacylglycerol-serine O-phosphatidyltransferase (PSSAI17), EC 2.7.8.8
   CDP-1,2-diisoheptadecanoylglycerol (15-methyl-hexadecanoyl, iso-C17) + L-serine => CMP + proton + Phosphatidylserine (15-methyl-hexadecanoyl, iso-C17)  (cytosol)
   Genes: BD70_RS19700
   MetaNetX MNXR28683

132. isoheptadecanoyl-phosphatidylserine decarboxylase (PSDI17), EC 4.1.1.65
   proton + Phosphatidylserine (15-methyl-hexadecanoyl, iso-C17) => Carbon dioxide + Phosphatidylethanolamine (15-methyl-hexadecanoyl, iso-C17)  (cytosol)
   Genes: BD70_RS28555
   MetaNetX MNXR28689

133. Glycerol-3-Phosphate Dehydrogenase (NAD) (G3PD1), EC 1.1.1.94
   Glycerol 3-phosphate + Nicotinamide adenine dinucleotide <=> Dihydroxyacetone phosphate + proton + Nicotinamide adenine dinucleotide - reduced  (cytosol)
   Genes: BD70_RS25130 or BD70_RS25130
   MetaNetX MNXR2438

134. Alkaline Phosphatase (ALKP), EC 3.1.3.1
   Dihydroxyacetone phosphate + Water => glycerone + hydrogenphosphate  (cytosol)
   Genes: (WP_001301493.1 or BD70_RS03660) or (WP_000985542.1 or WP_000114286.1)
   MetaNetX MNXR662

135. Acyl-CoA:glycerone-phosphate O-acyltransferase (GPOAT)
   Acyl coenzyme A + Dihydroxyacetone phosphate <=> 1-acylglycerone 3-phosphate(2-) + Coenzyme A + proton  (cytosol)
   Genes: WP_001122786.1 or BD70_RS27725

136. glycerol-3-phosphate dehydrogenase (NADP) (G3PD2), EC 1.1.1.94
   Glycerol 3-phosphate + Nicotinamide adenine dinucleotide phosphate => Dihydroxyacetone phosphate + proton + Nicotinamide adenine dinucleotide phosphate - reduced  (cytosol)
   Genes: BD70_RS25130 or BD70_RS25130
   Rhea 11099; KEGG R00844; MetaNetX MNXR99877

137. glycerol-3-phosphate dehydrogenase (ubiquinone-8) (G3PD5), EC 1.1.99.5
   Glycerol 3-phosphate + Ubiquinone-8 => Dihydroxyacetone phosphate + Ubiquinol-8  (cytosol)
   Genes: WP_000448121.1
   MetaNetX MNXR69074

138. glycerol-3-phosphate dehydrogenase (menaquinone-8) (G3PD6), EC 1.1.99.5
   Glycerol 3-phosphate + Menaquinone 8 => Dihydroxyacetone phosphate + Menaquinol 8  (cytosol)
   Genes: BD70_RS23940 or ((BD70_RS17645 or WP_001209872.1) and (BD70_RS17640 or WP_000857257.1))
   MetaNetX MNXR26706

139. glycerol-3-phosphate dehydrogenase (demethylmenaquinone-8) (G3PD7), EC 1.1.99.5
   2-Demethylmenaquinone 8 + Glycerol 3-phosphate => 2-Demethylmenaquinol 8 + Dihydroxyacetone phosphate  (cytosol)
   Genes: BD70_RS23940 or ((WP_001209872.1 or BD70_RS17645) and (BD70_RS17640 or WP_000857257.1))
   MetaNetX MNXR69075

140. glycerol 3 phosphate dehydrogenase FAD irreversible (G3PD8i)
   Flavin adenine dinucleotide oxidized + Glycerol 3-phosphate => Dihydroxyacetone phosphate + Flavin adenine dinucleotide reduced  (cytosol)
   Genes: (WP_001209872.1 or BD70_RS17645) or BD70_RS23940 or (WP_000857257.1 or BD70_RS17640) or WP_000448121.1

141. Glycerol:NADP+ Oxidoreductase (r0245), EC 1.1.1.72
   Glycerol + Nicotinamide adenine dinucleotide phosphate <=> D-Glyceraldehyde + proton + Nicotinamide adenine dinucleotide phosphate - reduced  (cytosol)
   Genes: WP_001186359.1

142. Phosphatidylserine syntase (n-C14:0) (PSSA140), EC 2.7.8.8
   CDP-1,2-ditetradecanoylglycerol + L-serine => CMP + proton + phosphatidylserine (ditetradecanoyl, n-C14:0)  (cytosol)
   Genes: BD70_RS19700
   MetaNetX MNXR69813

143. Phosphatidylserine decarboxylase (n-C14:0) (PSD140), EC 4.1.1.65
   proton + phosphatidylserine (ditetradecanoyl, n-C14:0) => Carbon dioxide + phosphatidylethanolamine (ditetradecanoyl, n-C14:0)  (cytosol)
   Genes: BD70_RS28555
   MetaNetX MNXR69802

144. N-Acyl-L-amino-acid amidohydrolase (ALAAH)
   N-Acyl-L-amino acid + Water <=> R total + proton + L-2-Amino acid  (cytosol)
   Genes: WP_001277793.1

145. 2-Lysophosphatidylcholine acylhydrolase (LPCAH)
   2 Water + Phosphatidylcholine <=> R total 2 position + R total + sn-Glycero-3-phosphocholine + 2 proton  (cytosol)
   Genes: WP_072142834.1

146. L-2-Lysophosphatidylethanolamine aldehydohydrolase (LPEAAH)
   2-Acyl-sn-glycero-3-phosphoethanolamine + Water <=> R total + sn-Glycero-3-phosphoethanolamine  (cytosol)
   Genes: WP_072142834.1

147. Glycerophosphodiester phosphodiesterase (Glycerophosphoethanolamine) (GPDDA2), EC 3.1.4.46
   sn-Glycero-3-phosphoethanolamine + Water => Ethanolamine + Glycerol 3-phosphate + proton  (cytosol)
   Genes: (WP_000779084.1 or BD70_RS24075 or WP_000073575.1) or BD70_RS17630
   MetaNetX MNXR2803

148. Glycerophosphodiester Phosphodiesterase (Glycerophosphocholine) (GPDDA1), EC 3.1.4.2, 3.1.4.46
   sn-Glycero-3-phosphocholine + Water => Choline + Glycerol 3-phosphate + proton  (cytosol)
   Genes: (WP_000073575.1 or BD70_RS24075 or WP_000779084.1) or BD70_RS17630
   Rhea 16064; KEGG R01030; MetaNetX MNXR100410

149. Choline dehydrogenase (NADP) (CHOLDH)
   Choline + Nicotinamide adenine dinucleotide phosphate <=> betaine aldehyde + proton + Nicotinamide adenine dinucleotide phosphate - reduced  (cytosol)
   Genes: BD70_RS11825 or BD70_RS10150 or BD70_RS29070 or BD70_RS03375 or BD70_RS25025

150. 6-carboxyhexanoate-CoA ligase (CHCOAL), EC 6.2.1.14
   ATP + Coenzyme A + Pimelate => AMP + Pimeloyl-CoA + Diphosphate  (cytosol)
   MetaNetX MNXR1141

151. diacylglycerol kinase (n-C12:0) (DAGK120), EC 2.7.1.107
   1,2-Diacyl-sn-glycerol (didodecanoyl, n-C12:0) + ATP => ADP + proton + 1,2-didodecanoyl-sn-glycerol 3-phosphate  (cytosol)
   Genes: BD70_RS27930 or WP_000002907.1 or BD70_RS07825 or WP_000024297.1
   MetaNetX MNXR94179

152. diacylglycerol kinase (n-C14:0) (DAGK140), EC 2.7.1.107
   1,2-Diacyl-sn-glycerol (ditetradecanoyl, n-C14:0) + ATP => ADP + proton + 1,2-ditetradecanoyl-sn-glycerol 3-phosphate  (cytosol)
   Genes: WP_000002907.1 or BD70_RS27930 or WP_000024297.1 or BD70_RS07825
   MetaNetX MNXR94180

153. diacylglycerol kinase (n-C14:1) (DAGK141), EC 2.7.1.107
   1,2-Diacyl-sn-glycerol (ditetradec-7-enoyl, n-C14:1) + ATP => ADP + proton + 1,2-ditetradec-7-enoyl-sn-glycerol 3-phosphate  (cytosol)
   Genes: WP_000024297.1 or BD70_RS07825 or WP_000002907.1 or BD70_RS27930
   MetaNetX MNXR94181

154. diacylglycerol kinase (n-C16:0) (DAGK160), EC 2.7.1.107
   1,2-Diacyl-sn-glycerol (dihexadecanoyl, n-C16:0) + ATP => ADP + proton + 1,2-dihexadecanoyl-sn-glycerol 3-phosphate  (cytosol)
   Genes: BD70_RS07825 or WP_000024297.1 or BD70_RS27930 or WP_000002907.1
   MetaNetX MNXR82117

155. diacylglycerol kinase (n-C16:1) (DAGK161), EC 2.7.1.107
   1,2-Diacyl-sn-glycerol (dihexadec-9-enoyl, n-C16:1) + ATP => ADP + proton + 1,2-dihexadec-9-enoyl-sn-glycerol 3-phosphate  (cytosol)
   Genes: WP_000024297.1 or BD70_RS07825 or WP_000002907.1 or BD70_RS27930
   MetaNetX MNXR94182

156. diacylglycerol kinase (n-C18:0) (DAGK180), EC 2.7.1.107
   1,2-Diacyl-sn-glycerol (dioctadecanoyl, n-C18:0) + ATP => ADP + proton + 1,2-dioctadecanoyl-sn-glycerol 3-phosphate  (cytosol)
   Genes: WP_000002907.1 or BD70_RS27930 or WP_000024297.1 or BD70_RS07825
   MetaNetX MNXR94183

157. diacylglycerol kinase (n-C18:1) (DAGK181), EC 2.7.1.107
   1,2-Diacyl-sn-glycerol (dioctadec-11-enoyl, n-C18:1) + ATP => ADP + proton + 1,2-dioctadec-11-enoyl-sn-glycerol 3-phosphate  (cytosol)
   Genes: WP_000024297.1 or BD70_RS07825 or WP_000002907.1 or BD70_RS27930
   MetaNetX MNXR94184

158. Ethanolamine-Phosphate Cytidylyltransferase (EPCTX), EC 2.7.7.14
   (2-Aminoethyl)phosphonate + CTP + proton => CMP-2-aminoethylphosphonate + Diphosphate  (cytosol)
   Genes: BD70_RS04955

159. 2-Acyl-sn-glycero-3-phosphocholine acylhydrolase (GLYCPCHOLAH)
   2-Acyl-Sn-Glycero-3-Phosphocholine + Water => R total + sn-Glycero-3-phosphocholine + proton  (cytosol)
   Genes: WP_072142834.1

160. Phosphatidylcholine:Sterol O-Acyltransferase (HMR_0634), EC 2.3.1.43
   cholesterol + Phosphatidylcholine => lysophosphatidylcholine + cholesterol ester  (cytosol)
   Genes: BD70_RS05995 or WP_000118816.1
   Rhea 21207; KEGG R02114

161. Lysophospholipase (LPASE)
   Water + lysophosphatidylcholine => R total + sn-Glycero-3-phosphocholine + proton  (cytosol)
   Genes: WP_072142834.1
   MetaNetX MNXR101122

162. Lysolecithin 2,3-acylmutase (LPCHOL23AM)
   2-Acyl-Sn-Glycero-3-Phosphocholine <=> lysophosphatidylcholine  (cytosol)
   Genes: WP_000071140.1 or BD70_RS22810

163. anteisoheptadecanoyl-Diacylglycerol kinase (IAHDGK), EC 2.7.1.107
   1,2-Dianteisoheptadecanoyl-sn-glycerol + ATP => ADP + proton + 1,2-dianteisoheptadecanoyl-sn-glycerol 3-phosphate (14-methyl-hexadecanoyl, anteiso-C17)  (cytosol)
   Genes: BD70_RS27930 or WP_000002907.1 or BD70_RS07825 or WP_000024297.1
   MetaNetX MNXR28711

164. anteisopentadecanoyl-Diacylglycerol kinase (IAPDGK), EC 2.7.1.107
   1,2-Dianteisopentadecanoyl-sn-glycerol + ATP => ADP + proton + 1,2-dianteisopentadecanoyl-sn-glycerol 3-phosphate (12-methyl-tetradecanoyl, anteiso-C15)  (cytosol)
   Genes: BD70_RS07825 or WP_000024297.1 or BD70_RS27930 or WP_000002907.1
   MetaNetX MNXR28714

165. isoheptadecanoyl-Diacylglycerol kinase (IHDGK), EC 2.7.1.107
   1,2-Diisoheptadecanoyl-sn-glycerol + ATP => ADP + proton + 1,2-diisoheptadecanoyl-sn-glycerol 3-phosphate (15-methyl-hexadecanoyl, iso-C17)  (cytosol)
   Genes: WP_000002907.1 or BD70_RS27930 or WP_000024297.1 or BD70_RS07825
   MetaNetX MNXR28710

166. isohexadecanoyl-Diacylglycerol kinase (IHXDGK), EC 2.7.1.107
   1,2-Diisohexadecanoyl-sn-glycerol + ATP => ADP + proton + 1,2-diisohexadecanoyl-sn-glycerol 3-phosphate (14-methyl-pentadecanoyl, iso-C16)  (cytosol)
   Genes: WP_000024297.1 or BD70_RS07825 or WP_000002907.1 or BD70_RS27930
   MetaNetX MNXR28715

167. isopentadecanoyl-Diacylglycerol kinase (IPDGK), EC 2.7.1.107
   1,2-Diisopentadecanoyl-sn-glycerol + ATP => ADP + proton + 1,2-diisopentadecanoyl-sn-glycerol 3-phosphate (13-methyl-tetradecanoyl, iso-C15)  (cytosol)
   Genes: WP_000024297.1 or BD70_RS07825 or WP_000002907.1 or BD70_RS27930
   MetaNetX MNXR28713

168. isotetradecanoyl-Diacylglycerol kinase (ITDGK), EC 2.7.1.107
   1,2-Diisotetradecanoyl-sn-glycerol + ATP => ADP + proton + 1,2-diisotetradecanoyl-sn-glycerol 3-phosphate (12-methyl-tridecanoyl, iso-C14)  (cytosol)
   Genes: WP_000002907.1 or BD70_RS27930 or WP_000024297.1 or BD70_RS07825
   MetaNetX MNXR28712

169. Lysophospholipase L1 (2-acylglycerophosphoethanolamine, n-C12:0) (LPLIPAL1E120), EC 3.1.1.5
   1-Acyl-sn-glycero-3-phosphoethanolamine (n-C12:0) + Water => laurate + sn-Glycero-3-phosphoethanolamine + proton  (cytosol)
   Genes: WP_000487652.1 or BD70_RS26540
   MetaNetX MNXR94194

170. Lysophospholipase L1 (2-acylglycerophosphoethanolamine, n-C14:0) (LPLIPAL1E140), EC 3.1.1.5
   1-Acyl-sn-glycero-3-phosphoethanolamine (n-C14:0) + Water => sn-Glycero-3-phosphoethanolamine + proton + tetradecanoate (n-C14:0)  (cytosol)
   Genes: WP_000487652.1 or BD70_RS26540
   MetaNetX MNXR3277

171. Lysophospholipase L1 (2-acylglycerophosphoethanolamine, n-C14:1) (LPLIPAL1E141), EC 3.1.1.5
   1-Acyl-sn-glycero-3-phosphoethanolamine (n-C14:1) + Water => sn-Glycero-3-phosphoethanolamine + proton + tetradecenoate (n-C14:1)  (cytosol)
   Genes: BD70_RS26540 or WP_000487652.1
   MetaNetX MNXR94195

172. Lysophospholipase L1 (2-acylglycerophosphoethanolamine, n-C16:0) (LPLIPAL1E160), EC 3.1.1.5
   1-Acyl-sn-glycero-3-phosphoethanolamine (n-C16:0) + Water => sn-Glycero-3-phosphoethanolamine + proton + Hexadecanoate (n-C16:0)  (cytosol)
   Genes: WP_000487652.1 or BD70_RS26540
   MetaNetX MNXR3279

173. Lysophospholipase L1 (2-acylglycerophosphoethanolamine, n-C16:1) (LPLIPAL1E161), EC 3.1.1.5
   1-Acyl-sn-glycero-3-phosphoethanolamine (n-C16:1) + Water => sn-Glycero-3-phosphoethanolamine + proton + Hexadecenoate (n-C16:1)  (cytosol)
   Genes: BD70_RS26540 or WP_000487652.1
   MetaNetX MNXR94196

174. Lysophospholipase L1 (2-acylglycerophosphoethanolamine, n-C18:0) (LPLIPAL1E180), EC 3.1.1.5
   1-Acyl-sn-glycero-3-phosphoethanolamine (n-C18:0) + Water => sn-Glycero-3-phosphoethanolamine + proton + octadecanoate (n-C18:0)  (cytosol)
   Genes: WP_000487652.1 or BD70_RS26540
   MetaNetX MNXR80382

175. Lysophospholipase L1 (2-acylglycerophosphoethanolamine, n-C18:1) (LPLIPAL1E181), EC 3.1.1.5
   1-Acyl-sn-glycero-3-phosphoethanolamine (n-C18:1) + Water => sn-Glycero-3-phosphoethanolamine + proton + octadecenoate (n-C18:1)  (cytosol)
   Genes: WP_000487652.1 or BD70_RS26540
   MetaNetX MNXR80383

176. Lysophospholipase L1 (2-acylglycerophosphoglycerol, n-C12:0) (LPLIPAL1G120), EC 3.1.1.5
   1-Acyl-sn-glycero-3-phosphoglycerol (n-C12:0) + Water => laurate + Glycerophosphoglycerol + proton  (cytosol)
   Genes: WP_000487652.1 or BD70_RS26540
   MetaNetX MNXR94197

177. Glycerophosphodiester phosphodiesterase (Glycerophosphoglycerol) (GPDDA4), EC 3.1.4.46
   Glycerophosphoglycerol + Water => Glycerol 3-phosphate + Glycerol + proton  (cytosol)
   Genes: (WP_000073575.1 or WP_000779084.1 or BD70_RS24075) or BD70_RS17630
   MetaNetX MNXR69183

178. Lysophospholipase L1 (2-acylglycerophosphoglycerol, n-C14:0) (LPLIPAL1G140), EC 3.1.1.5
   1-Acyl-sn-glycero-3-phosphoglycerol (n-C14:0) + Water => Glycerophosphoglycerol + proton + tetradecanoate (n-C14:0)  (cytosol)
   Genes: WP_000487652.1 or BD70_RS26540
   MetaNetX MNXR94198

179. Lysophospholipase L1 (2-acylglycerophosphoglycerol, n-C14:1) (LPLIPAL1G141), EC 3.1.1.5
   1-Acyl-sn-glycero-3-phosphoglycerol (n-C14:1) + Water => Glycerophosphoglycerol + proton + tetradecenoate (n-C14:1)  (cytosol)
   Genes: WP_000487652.1 or BD70_RS26540
   MetaNetX MNXR94199

180. Lysophospholipase L1 (2-acylglycerophosphoglycerol, n-C16:0) (LPLIPAL1G160), EC 3.1.1.5
   1-Acyl-sn-glycero-3-phosphoglycerol (n-C16:0) + Water => Glycerophosphoglycerol + proton + Hexadecanoate (n-C16:0)  (cytosol)
   Genes: BD70_RS26540 or WP_000487652.1
   MetaNetX MNXR94200

181. Lysophospholipase L1 (2-acylglycerophosphoglycerol, n-C16:1) (LPLIPAL1G161), EC 3.1.1.5
   1-Acyl-sn-glycero-3-phosphoglycerol (n-C16:1) + Water => Glycerophosphoglycerol + proton + Hexadecenoate (n-C16:1)  (cytosol)
   Genes: BD70_RS26540 or WP_000487652.1
   MetaNetX MNXR94201

182. Lysophospholipase L1 (2-acylglycerophosphoglycerol, n-C18:0) (LPLIPAL1G180), EC 3.1.1.5
   1-Acyl-sn-glycero-3-phosphoglycerol (n-C18:0) + Water => Glycerophosphoglycerol + proton + octadecanoate (n-C18:0)  (cytosol)
   Genes: BD70_RS26540 or WP_000487652.1
   MetaNetX MNXR94202

183. Lysophospholipase L1 (2-acylglycerophosphoglycerol, n-C18:1) (LPLIPAL1G181), EC 3.1.1.5
   1-Acyl-sn-glycero-3-phosphoglycerol (n-C18:1) + Water => Glycerophosphoglycerol + proton + octadecenoate (n-C18:1)  (cytosol)
   Genes: BD70_RS26540 or WP_000487652.1
   MetaNetX MNXR69346

184. Lysophospholipase L2 (2-acylglycerophosphotidate, n-C12:0) (LPLIPAL2A120), EC 3.1.1.5
   2-dodecanoyl-sn-glycerol 3-phosphate + Water => laurate + Glycerol 3-phosphate + 2 proton  (cytosol)
   Genes: WP_000487652.1 or BD70_RS26540
   MetaNetX MNXR69347

185. Lysophospholipase L2 (2-acylglycerophosphotidate, n-C14:0) (LPLIPAL2A140), EC 3.1.1.5
   2-tetradecanoyl-sn-glycerol 3-phosphate + Water => Glycerol 3-phosphate + 2 proton + tetradecanoate (n-C14:0)  (cytosol)
   Genes: WP_000487652.1 or BD70_RS26540
   MetaNetX MNXR69348

186. Lysophospholipase L2 (2-acylglycerophosphotidate, n-C14:1) (LPLIPAL2A141), EC 3.1.1.5
   2-tetradec-7-enoyl-sn-glycerol 3-phosphate + Water => Glycerol 3-phosphate + 2 proton + tetradecenoate (n-C14:1)  (cytosol)
   Genes: WP_000487652.1 or BD70_RS26540
   MetaNetX MNXR69349

187. Lysophospholipase L2 (2-acylglycerophosphotidate, n-C16:0) (LPLIPAL2A160), EC 3.1.1.5
   2-hexadecanoyl-sn-glycerol 3-phosphate + Water => Glycerol 3-phosphate + 2 proton + Hexadecanoate (n-C16:0)  (cytosol)
   Genes: BD70_RS26540 or WP_000487652.1
   MetaNetX MNXR83224

188. Lysophospholipase L2 (2-acylglycerophosphotidate, n-C16:1) (LPLIPAL2A161), EC 3.1.1.5
   2-hexadec-9-enoyl-sn-glycerol 3-phosphate + Water => Glycerol 3-phosphate + 2 proton + Hexadecenoate (n-C16:1)  (cytosol)
   Genes: WP_000487652.1 or BD70_RS26540
   MetaNetX MNXR80385

189. Lysophospholipase L2 (2-acylglycerophosphotidate, n-C18:0) (LPLIPAL2A180), EC 3.1.1.5
   2-octadecanoyl-sn-glycerol 3-phosphate + Water => Glycerol 3-phosphate + 2 proton + octadecanoate (n-C18:0)  (cytosol)
   Genes: WP_000487652.1 or BD70_RS26540
   MetaNetX MNXR83225

190. Lysophospholipase L2 (2-acylglycerophosphotidate, n-C18:1) (LPLIPAL2A181), EC 3.1.1.5
   2-octadec-11-enoyl-sn-glycerol 3-phosphate + Water => Glycerol 3-phosphate + 2 proton + octadecenoate (n-C18:1)  (cytosol)
   Genes: WP_000487652.1 or BD70_RS26540
   MetaNetX MNXR69352

191. Lysophospholipase L2 (2-acylglycerophosphoethanolamine, n-C12:0) (LPLIPAL2E120), EC 3.1.1.5
   2-Acyl-sn-glycero-3-phosphoethanolamine (n-C12:0) + Water => laurate + sn-Glycero-3-phosphoethanolamine + proton  (cytosol)
   Genes: BD70_RS26540 or WP_000487652.1
   MetaNetX MNXR94217

192. Lysophospholipase L2 (2-acylglycerophosphoethanolamine, n-C14:0) (LPLIPAL2E140), EC 3.1.1.5
   2-Acyl-sn-glycero-3-phosphoethanolamine (n-C14:0) + Water => sn-Glycero-3-phosphoethanolamine + proton + tetradecanoate (n-C14:0)  (cytosol)
   Genes: BD70_RS26540 or WP_000487652.1
   MetaNetX MNXR3312

193. Lysophospholipase L2 (2-acylglycerophosphoethanolamine, n-C14:1) (LPLIPAL2E141), EC 3.1.1.5
   2-Acyl-sn-glycero-3-phosphoethanolamine (n-C14:1) + Water => sn-Glycero-3-phosphoethanolamine + proton + tetradecenoate (n-C14:1)  (cytosol)
   Genes: BD70_RS26540 or WP_000487652.1
   MetaNetX MNXR94218

194. Lysophospholipase L2 (2-acylglycerophosphoethanolamine, n-C16:0) (LPLIPAL2E160), EC 3.1.1.5
   2-Acyl-sn-glycero-3-phosphoethanolamine (n-C16:0) + Water => sn-Glycero-3-phosphoethanolamine + proton + Hexadecanoate (n-C16:0)  (cytosol)
   Genes: BD70_RS26540 or WP_000487652.1
   MetaNetX MNXR69370

195. Lysophospholipase L2 (2-acylglycerophosphoethanolamine, n-C16:1) (LPLIPAL2E161), EC 3.1.1.5
   2-Acyl-sn-glycero-3-phosphoethanolamine (n-C16:1) + Water => sn-Glycero-3-phosphoethanolamine + proton + Hexadecenoate (n-C16:1)  (cytosol)
   Genes: WP_000487652.1 or BD70_RS26540
   MetaNetX MNXR94219

196. Lysophospholipase L2 (2-acylglycerophosphoethanolamine, n-C18:0) (LPLIPAL2E180), EC 3.1.1.5
   2-Acyl-sn-glycero-3-phosphoethanolamine (n-C18:0) + Water => sn-Glycero-3-phosphoethanolamine + proton + octadecanoate (n-C18:0)  (cytosol)
   Genes: WP_000487652.1 or BD70_RS26540
   MetaNetX MNXR69371

197. Lysophospholipase L2 (2-acylglycerophosphoethanolamine, n-C18:1) (LPLIPAL2E181), EC 3.1.1.5
   2-Acyl-sn-glycero-3-phosphoethanolamine (n-C18:1) + Water => sn-Glycero-3-phosphoethanolamine + proton + octadecenoate (n-C18:1)  (cytosol)
   Genes: WP_000487652.1 or BD70_RS26540
   MetaNetX MNXR94220

198. Lysophospholipase L2 (2-acylglycerophosphoglycerol, n-C12:0) (LPLIPAL2G120), EC 3.1.1.5
   2-Acyl-sn-glycero-3-phosphoglycerol (n-C12:0) + Water => laurate + Glycerophosphoglycerol + proton  (cytosol)
   Genes: BD70_RS26540 or WP_000487652.1
   MetaNetX MNXR94221

199. Lysophospholipase L2 (2-acylglycerophosphoglycerol, n-C14:0) (LPLIPAL2G140), EC 3.1.1.5
   2-Acyl-sn-glycero-3-phosphoglycerol (n-C14:0) + Water => Glycerophosphoglycerol + proton + tetradecanoate (n-C14:0)  (cytosol)
   Genes: WP_000487652.1 or BD70_RS26540
   MetaNetX MNXR94222

200. Lysophospholipase L2 (2-acylglycerophosphoglycerol, n-C14:1) (LPLIPAL2G141), EC 3.1.1.5
   2-Acyl-sn-glycero-3-phosphoglycerol (n-C14:1) + Water => Glycerophosphoglycerol + proton + tetradecenoate (n-C14:1)  (cytosol)
   Genes: BD70_RS26540 or WP_000487652.1
   MetaNetX MNXR94223

201. Lysophospholipase L2 (2-acylglycerophosphoglycerol, n-C16:0) (LPLIPAL2G160), EC 3.1.1.5
   2-Acyl-sn-glycero-3-phosphoglycerol (n-C16:0) + Water => Glycerophosphoglycerol + proton + Hexadecanoate (n-C16:0)  (cytosol)
   Genes: WP_000487652.1 or BD70_RS26540
   MetaNetX MNXR94224

202. Lysophospholipase L2 (2-acylglycerophosphoglycerol, n-C16:1) (LPLIPAL2G161), EC 3.1.1.5
   2-Acyl-sn-glycero-3-phosphoglycerol (n-C16:1) + Water => Glycerophosphoglycerol + proton + Hexadecenoate (n-C16:1)  (cytosol)
   Genes: BD70_RS26540 or WP_000487652.1
   MetaNetX MNXR94225

203. Lysophospholipase L2 (2-acylglycerophosphoglycerol, n-C18:0) (LPLIPAL2G180), EC 3.1.1.5
   2-Acyl-sn-glycero-3-phosphoglycerol (n-C18:0) + Water => Glycerophosphoglycerol + proton + octadecanoate (n-C18:0)  (cytosol)
   Genes: BD70_RS26540 or WP_000487652.1
   MetaNetX MNXR94226

204. Lysophospholipase L2 (2-acylglycerophosphoglycerol, n-C18:1) (LPLIPAL2G181), EC 3.1.1.5
   2-Acyl-sn-glycero-3-phosphoglycerol (n-C18:1) + Water => Glycerophosphoglycerol + proton + octadecenoate (n-C18:1)  (cytosol)
   Genes: WP_000487652.1 or BD70_RS26540
   MetaNetX MNXR94227

205. Serine-phosphoethanolamine ethanolaminephosphohydrolase (SERPEAPH)
   Water + Serine phosphoethanolamine <=> O-phosphonatoethanaminium(1-) + proton + L-serine  (cytosol)
   Genes: BD70_RS22075

206. Phosphoethanolamine Cytidyltransferase (PETHCT), EC 2.7.7.14
   CTP + O-phosphonatoethanaminium(1-) + proton => CDP-ethanolamine(1-) + Diphosphate  (cytosol)
   Genes: BD70_RS04955
   Rhea 24595; KEGG R02038; MetaNetX MNXR102498

207. Alkyl Acylglycerol Phosphoethanolamine Transferase (AGLPET)
   1-alkyl 2-acylglycerol + CDP-ethanolamine(1-) + proton => 1-alkyl 2-acylglycerol 3-phosphoethanolamine + CMP + Water  (cytosol)
   Genes: WP_000964134.1 or BD70_RS01830

208. S-Adenosyl-L-Methionine:Ethanolamine-Phosphate N-Methyltransferase (r0480), EC 2.1.1.103
   S-Adenosyl-L-methionine + O-phosphonatoethanaminium(1-) <=> N-methylethanolaminium phosphate(1-) + S-Adenosyl-L-homocysteine + proton  (cytosol)
   Genes: WP_000138981.1
   KEGG R02037; MetaNetX MNXR105345

209. CTP:N-methylethanolamine-phosphate cytidylyltransferase (MEAPCT)
   N-methylethanolaminium phosphate(1-) + CTP + proton <=> CDP-N-methylethanolamine + Diphosphate  (cytosol)
   Genes: BD70_RS20435 or WP_000246158.1